new_model_v3 (LewisLabUCSD/celegans_reconciliation): Purine metabolism
Organism: an organism or community that the file does not name
67 reactions and 87 genes.

- ATP + AMP ⇌ 2 ADP in the cytosol. ATP:AMP phosphotransferase, encoded by E02H1.6 or (F38B2.4 or C29E4.8).
- H2O + 5-Phospho-alpha-D-ribose 1-diphosphate + L-Glutamine → Diphosphate + L-Glutamate + 5-Phospho-beta-D-ribosylamine in the cytosol. 5-phosphoribosylamine:diphosphate phospho-alpha-D-ribosyltransferase (glutamate-amidating), encoded by T04A8.5.
- ATP + 5-Phospho-beta-D-ribosylamine + Glycine ⇌ ADP + H+ + Phosphate + N1-(5-Phospho-D-ribosyl)glycinamide in the cytosol. 5-Phospho-D-ribosylamine:glycine ligase (ADP-forming), encoded by F38B6.4.
- N1-(5-Phospho-D-ribosyl)glycinamide + 10-Formyltetrahydrofolate ⇌ H+ + 5,6,7,8-Tetrahydrofolate + N2-Formyl-N1-(5-phospho-D-ribosyl)glycinamide in the cytosol. 10-Formyltetrahydrofolate:5-phosphoribosylglycinamide formyltransferase, encoded by F38B6.4.
- ATP + H2O + L-Glutamine + N2-Formyl-N1-(5-phospho-D-ribosyl)glycinamide → ADP + H+ + Phosphate + L-Glutamate + 2-(Formamido)-N1-(5-phospho-D-ribosyl)acetamidine in the cytosol. 5-Phosphoribosylformylglycinamide:L-glutamine amido-ligase (ADP-forming), encoded by F10F2.2.
- ATP + 2-(Formamido)-N1-(5-phospho-D-ribosyl)acetamidine → ADP + 2 H+ + Phosphate + 5-amino-1-(5-phospho-D-ribosyl)imidazole in the cytosol. 2-(Formamido)-N1-(5-phosphoribosyl)acetamidine cyclo-ligase (ADP-forming), encoded by F38B6.4.
- CO2 + 5-amino-1-(5-phospho-D-ribosyl)imidazole ⇌ H+ + 5-amino-1-(5-phospho-D-ribosyl)imidazole-4-carboxylate in the cytosol. 1-(5-phospho-D-ribosyl)-5-amino-4-imidazolecarboxylate carboxy-lyase, encoded by B0286.3.
- ATP + L-Aspartate + 5-amino-1-(5-phospho-D-ribosyl)imidazole-4-carboxylate ⇌ ADP + H+ + Phosphate + (S)-2-[5-Amino-1-(5-phospho-D-ribosyl)imidazole-4-carboxamido]succinate in the cytosol. 1-(5-Phosphoribosyl)-5-amino-4-carboxyimidazole:L-aspartate ligase (ADP-forming), encoded by B0286.3.
- (S)-2-[5-Amino-1-(5-phospho-D-ribosyl)imidazole-4-carboxamido]succinate ⇌ Fumarate + 5-Amino-1-(5-Phospho-D-ribosyl)imidazole-4-carboxamide in the cytosol. 1-(5-Phosphoribosyl)-5-amino-4-(N-succinocarboxamide)-imidazole AMP-lyase, encoded by R06C7.5.
- 10-Formyltetrahydrofolate + 5-Amino-1-(5-Phospho-D-ribosyl)imidazole-4-carboxamide ⇌ 5,6,7,8-Tetrahydrofolate + 5-Formamido-1-(5-phospho-D-ribosyl)imidazole-4-carboxamide in the cytosol. 10-Formyltetrahydrofolate:5-phosphoribosyl-5-amino-4-imidazolecarboxamide formyltransferase, encoded by C55F2.1.
- H2O + IMP ⇌ 5-Formamido-1-(5-phospho-D-ribosyl)imidazole-4-carboxamide in the cytosol. IMP 1,2-hydrolase (decyclizing), encoded by C55F2.1 or C55F2.1.
- N6-(1,2-Dicarboxyethyl)-AMP ⇌ AMP + Fumarate in the cytosol. N6-(1,2-dicarboxyethyl)AMP AMP-lyase (fumarate-forming), encoded by R06C7.5.
- H2O + ADPribose → 2 H+ + AMP + alpha-D-Ribose 5-phosphate in the cytosol. ADP-ribose ribophosphohydrolase, encoded by W02G9.1 or EEED8.8.
- AMP + H2O → Phosphate + Adenosine in the cytosol. Adenosine 5-monophosphate phosphohydrolase, encoded by F25B5.3 or Y10G11A.1 or Y71H10B.1.
- ATP + Adenosine → ADP + H+ + AMP in the cytosol. ATP:adenosine 5-phosphotransferase, encoded by R07H5.8.
- Phosphate + Adenosine ⇌ alpha-D-Ribose 1-phosphate + Adenine in the cytosol. Adenosine:phosphate alpha-D-ribosyltransferase, encoded by K02D7.1.
- 5-Phospho-alpha-D-ribose 1-diphosphate + Adenine → AMP + Diphosphate in the cytosol. AMP:diphosphate phospho-D-ribosyltransferase, encoded by T19B4.3 or Y105E8B.5.
- Phosphate + Deoxyadenosine ⇌ Adenine + 2-Deoxy-D-ribose 1-phosphate in the cytosol. Deoxyadenosine:orthophosphate ribosyltransferase, encoded by K02D7.1.
- Phosphate + Deoxyinosine ⇌ Hypoxanthine + 2-Deoxy-D-ribose 1-phosphate in the cytosol. Deoxyinosine:orthophosphate ribosyltransferase, encoded by K02D7.1.
- Phosphate + Deoxyguanosine ⇌ 2-Deoxy-D-ribose 1-phosphate + Guanine in the cytosol. Deoxyguanosine:orthophosphate ribosyltransferase, encoded by K02D7.1.
- Phosphate + Guanosine ⇌ alpha-D-Ribose 1-phosphate + Guanine in the cytosol. guanosine:phosphate alpha-D-ribosyltransferase, encoded by K02D7.1.
- 5-Phospho-alpha-D-ribose 1-diphosphate + Guanine → Diphosphate + GMP in the cytosol. GMP:diphosphate 5-phospho-alpha-D-ribosyltransferase, encoded by T19B4.3 or Y105E8B.5.
- 2 H+ + NADPH + GMP → NADP+ + Ammonium + IMP in the cytosol. inosine-5-phosphate:NADP+ oxidoreductase (aminating), encoded by F32D1.5.
- GTP + L-Aspartate + IMP → 2 H+ + Phosphate + GDP + N6-(1,2-Dicarboxyethyl)-AMP in the cytosol. IMP:L-aspartate ligase (GDP-forming), encoded by C37H5.6.
- H2O + IMP → Phosphate + Inosine in the cytosol. Inosine 5-monophosphate phosphohydrolase, encoded by F25B5.3 or Y10G11A.1 or Y71H10B.1.
- Phosphate + Inosine ⇌ alpha-D-Ribose 1-phosphate + Hypoxanthine in the cytosol. inosine:phosphate alpha-D-ribosyltransferase, encoded by K02D7.1.
- 5-Phospho-alpha-D-ribose 1-diphosphate + Hypoxanthine → Diphosphate + IMP in the cytosol. IMP:diphosphate phospho-D-ribosyltransferase, encoded by Y105E8B.5.
- H2O + IDP ⇌ H+ + Phosphate + IMP in the cytosol. IDP phosphohydrolase, encoded by (ZK563.7 or F08C6.6) or R07E4.4 or K08H10.4.
- H2O + NAD+ + IMP → H+ + NADH + Xanthosine 5-phosphate in the cytosol. IMP:NAD+ oxidoreductase, encoded by T22D1.3.
- ATP + Ammonium + Xanthosine 5-phosphate → 2 H+ + AMP + Diphosphate + GMP in the cytosol. Xanthosine-5-phosphate:ammonia ligase (AMP-forming), encoded by M106.4.
- H2O + GMP → Phosphate + Guanosine in the cytosol. Guanosine 5-monophosphate phosphohydrolase, encoded by F25B5.3 or Y10G11A.1 or Y71H10B.1.
- ATP + GMP ⇌ ADP + GDP in the cytosol. ATP:GMP phosphotransferase, encoded by T03F1.8.
- ATP + H2O + L-Glutamine + Xanthosine 5-phosphate → 2 H+ + AMP + Diphosphate + L-Glutamate + GMP in the cytosol. Xanthosine-5-phosphate:L-glutamine amido-ligase (AMP-forming), encoded by M106.4.
- H2O + Xanthosine 5-phosphate → Phosphate + Xanthosine in the cytosol. Xanthosine 5-phosphate phosphohydrolase, encoded by F25B5.3 or Y10G11A.1 or Y71H10B.1.
- Phosphate + Xanthosine ⇌ alpha-D-Ribose 1-phosphate + Xanthine in the cytosol. Xanthosine:orthophosphate ribosyltransferase, encoded by K02D7.1.
- 5-Phospho-alpha-D-ribose 1-diphosphate + Xanthine → Diphosphate + Xanthosine 5-phosphate in the cytosol. XMP:pyrophosphate phosphoribosyltransferase, encoded by Y105E8B.5.
- H2O + NAD+ + Xanthine ⇌ H+ + NADH + Urate in the cytosol. xanthine:NAD+ oxidoreductase, encoded by F55B11.1.
- H2O + O2 + Xanthine → Hydrogen peroxide + Urate in the cytosol. Xanthine:oxygen oxidoreductase, encoded by F55B11.1.
- H2O + NAD+ + Hypoxanthine → H+ + NADH + Xanthine in the cytosol. hypoxanthine:NAD+ oxidoreductase, encoded by F55B11.1.
- H2O + O2 + Hypoxanthine → Hydrogen peroxide + Xanthine in the cytosol. Hypoxanthine:oxygen oxidoreductase, encoded by F55B11.1.
- H+ + H2O + Adenosine → Ammonium + Inosine in the cytosol. adenosine deaminase, encoded by C06G3.5 or C44B7.12.
- H2O + dAMP → Phosphate + Deoxyadenosine in the cytosol. 2-Deoxyadenosine 5-monophosphate phosphohydrolase, encoded by F25B5.3 or Y10G11A.1 or Y71H10B.1.
- H+ + H2O + Deoxyadenosine → Ammonium + Deoxyinosine in the cytosol. Deoxyadenosine aminohydrolase, encoded by C06G3.5 or C44B7.12.
- ATP + dAMP ⇌ ADP + dADP in the cytosol. ATP:dAMP phosphotransferase, encoded by E02H1.6 or (F38B2.4 or ZK673.2 or C29E4.8).
- H+ + Phosphoenolpyruvate + dADP → Pyruvate + dATP in the cytosol. dATP:pyruvate 2-O-phosphotransferase, encoded by F25H5.3 or ZK593.1.
- ATP + dADP ⇌ ADP + dATP in the cytosol. ATP:dADP phosphotransferase, encoded by R05G6.5 or Y48G8AL.15 or F25H2.5.
- ADP + Reduced thioredoxin → H2O + dADP + Oxidized thioredoxin in the cytosol. 2-Deoxyadenosine 5-diphosphate:oxidized-thioredoxin 2-oxidoreductase, encoded by T23G5.1 and C03C10.3 and (F19G12.2 or F58F9.1).
- ATP → Diphosphate + cAMP in the cytosol. ATP diphosphate-lyase (cyclizing, 3',5'-cyclic-AMP-forming), encoded by (F17C8.1 or T01C2.1) or C10F3.3.
- H2O + cAMP → H+ + AMP in the cytosol. adenosine 3,5-phosphate 5-nucleotidohydrolase, encoded by T04D3.3 or R08D7.6 or E01F3.1 or (R153.1 or C32E12.2 or Y95B8A.10) or C27H5.1.
- ATP + IDP ⇌ ADP + ITP in the cytosol. ATP:IDP phosphotransferase, encoded by R05G6.5 or Y48G8AL.15 or F25H2.5.
- ITP → in the cytosol. ITP sink, encoded by NA.
- H2O + GDP → H+ + Phosphate + GMP in the cytosol. GDP phosphohydrolase, encoded by (ZK563.7 or F08C6.6) or R07E4.4 or K08H10.4.
- ATP + GDP ⇌ ADP + GTP in the cytosol. ATP:GDP phosphotransferase, encoded by R05G6.5 or Y48G8AL.15 or F25H2.5.
- GDP + Reduced thioredoxin → H2O + Oxidized thioredoxin + dGDP in the cytosol. 2-Deoxyguanosine 5-diphosphate:oxidized-thioredoxin 2-oxidoreductase, encoded by T23G5.1 and C03C10.3 and (F19G12.2 or F58F9.1).
- ATP + dGMP ⇌ ADP + dGDP in the cytosol. ATP:dGMP phosphotransferase, encoded by T03F1.8.
- ATP + dGDP ⇌ ADP + dGTP in the cytosol. ATP:dGDP phosphotransferase, encoded by R05G6.5 or Y48G8AL.15 or F25H2.5.
- H2O + dGMP → Phosphate + Deoxyguanosine in the cytosol. 2-Deoxyguanosine 5-monophosphate phosphohydrolase, encoded by F25B5.3 or Y10G11A.1 or Y71H10B.1.
- H2O + GTP → H+ + Diphosphate + GMP in the cytosol. GTP diphosphohydrolase (diphosphate-forming), encoded by ZC395.7.
- H2O + GTP → H+ + Phosphate + GDP in the cytosol. GTP phosphohydrolase, encoded by T12E12.4 or C02C6.1.
- GTP → Diphosphate + 3,5-Cyclic GMP in the cytosol. GTP diphosphate-lyase (cyclizing, 3',5'-cyclic-GMP-forming), encoded by ((AH6.1 or AH6.12 or AH6.14 or AH6.15 or AH6.18 or R134.2 or R134.20 or R134.21 or R134.23 or R134.1 or R134.14 or ZK970.6 or C49H3.1) or (AH6.17 or R134.28) or (R134.11 or R134.13 or R134.15 or R134.16 or R134.17)) or (F17C8.1 or T01C2.1) or C10F3.3 or (B0240.3 or AH6.19 or R134.22 or R134.25 or R134.29 or R134.12 or ZK970.5 or ZK455.2).
- H2O + 3,5-Cyclic GMP → H+ + GMP in the cytosol. Guanosine 3,5-cyclic phosphate 5-nucleotidohydrolase, encoded by T04D3.3 or R08D7.6 or E01F3.1 or (R153.1 or C32E12.2 or Y95B8A.10) or C27H5.1.
- ATP + AMP ⇌ 2 ADP in the mitochondrion. ATP:AMP phosphotransferase, encoded by ZK673.2 or C29E4.8.
- H2O + GTP → H+ + Phosphate + GDP in the mitochondrion. GTP phosphohydrolase, encoded by T12E12.4 or D2013.5.
- H+ + AMP + H2O → Ammonium + IMP in the cytosol. AMP aminohydrolase, encoded by C34F11.3.
- ATP + Adenosine 5-phosphosulfate ⇌ ADP + H+ + 3-Phosphoadenylyl sulfate in the cytosol. ATP:adenylylsulfate 3-phosphotransferase, encoded by T14G10.1.
- H2O + 3-Phosphoadenylyl sulfate → 2 H+ + Sulfate + Adenosine 3,5-bisphosphate in the cytosol. 3'-phosphoadenylyl-sulfate sulfohydrolase, encoded by C27A7.1 or C27A7.3.
- ATP + H+ + Sulfate ⇌ Diphosphate + Adenosine 5-phosphosulfate in the cytosol. ATP:sulfate adenylyltransferase, encoded by T14G10.1.